Path2Models BMID000000141308: Zeatin biosynthesis
Organism: Klebsiella pneumoniae (strain 342)
1 reaction and 1 gene.
The model assigns no subsystems; reactions are grouped by the KEGG pathway of their KEGG reaction, so a group may be only a fragment of its pathway. Arrows are two-way because the pipeline did not curate directions.

1. delta2-isopentenyl-diphosphate:tRNA isopentenyltransferase, EC 2.5.1.75, 2.5.1.8
   Dimethylallyl diphosphate + polynucleotide <-> diphosphate(3-) + tRNA containing 6-isopentenyladenosine  (intracellular)
   Genes: KPK_5099